Pathway: Biosynthesis of secondary metabolites - Alistipes dispar (part 1 of 2)
KEGG pathway ada01110
Organism: Alistipes dispar (Prokaryotes > Bacteria > Bacteroidota > Alistipes)
Projected from a reference pathway through KEGG orthologs, so not all of it need apply to this organism.
Class: Pathway map

Histidine biosynthesis, PRPP => histidine (module M00026, complete in this genome)
Step 1: 5-Phospho-alpha-D-ribose 1-diphosphate <=> 1-(5-Phospho-D-ribosyl)-ATP. 1-(5-Phospho-D-ribosyl)-ATP + Diphosphate <=> ATP + 5-Phospho-alpha-D-ribose 1-diphosphate (R01071, EC 2.4.2.17). Catalysed by ATP phosphoribosyltransferase: hisG (A5CPEGH6_00160).
Step 2: 1-(5-Phospho-D-ribosyl)-ATP <=> Phosphoribosyl-AMP. 1-(5-Phospho-D-ribosyl)-ATP + H2O <=> Phosphoribosyl-AMP + Diphosphate (R04035, EC 3.6.1.31). Catalysed by phosphoribosyl-AMP cyclohydrolase / phosphoribosyl-ATP pyrophosphohydrolase: hisI (A5CPEGH6_00230).
Step 3: Phosphoribosyl-AMP <=> 5-(5-Phospho-D-ribosylaminoformimino)-1-(5-phosphoribosyl)-imidazole-4-carboxamide. Phosphoribosyl-AMP + H2O <=> 5-(5-Phospho-D-ribosylaminoformimino)-1-(5-phosphoribosyl)-imidazole-4-carboxamide (R04037, EC 3.5.4.19). Catalysed by phosphoribosyl-AMP cyclohydrolase / phosphoribosyl-ATP pyrophosphohydrolase: hisI.
Step 4: 5-(5-Phospho-D-ribosylaminoformimino)-1-(5-phosphoribosyl)-imidazole-4-carboxamide <=> N-(5'-Phospho-D-1'-ribulosylformimino)-5-amino-1-(5''-phospho-D-ribosyl)-4-imidazolecarboxamide (R04640, EC 5.3.1.16). Catalysed by phosphoribosylformimino-5-aminoimidazole carboxamide ribotide isomerase: hisA (A5CPEGH6_00210).
Step 5: N-(5'-Phospho-D-1'-ribulosylformimino)-5-amino-1-(5''-phospho-D-ribosyl)-4-imidazolecarboxamide <=> D-erythro-1-(Imidazol-4-yl)glycerol 3-phosphate. N-(5'-Phospho-D-1'-ribulosylformimino)-5-amino-1-(5''-phospho-D-ribosyl)-4-imidazolecarboxamide + L-Glutamine <=> D-erythro-1-(Imidazol-4-yl)glycerol 3-phosphate + 1-(5'-Phosphoribosyl)-5-amino-4-imidazolecarboxamide + L-Glutamate (R04558, EC 4.3.2.10). Catalysed by imidazole glycerol-phosphate synthase subunit HisF: hisF (A5CPEGH6_00220); imidazole glycerol-phosphate synthase subunit HisH: hisH (A5CPEGH6_00200).
Step 6: D-erythro-1-(Imidazol-4-yl)glycerol 3-phosphate <=> 3-(Imidazol-4-yl)-2-oxopropyl phosphate. D-erythro-1-(Imidazol-4-yl)glycerol 3-phosphate <=> 3-(Imidazol-4-yl)-2-oxopropyl phosphate + H2O (R03457, EC 4.2.1.19). Catalysed by imidazoleglycerol-phosphate dehydratase / histidinol-phosphatase: hisB (A5CPEGH6_00190).
Step 7: 3-(Imidazol-4-yl)-2-oxopropyl phosphate <=> L-Histidinol phosphate. L-Histidinol phosphate + 2-Oxoglutarate <=> 3-(Imidazol-4-yl)-2-oxopropyl phosphate + L-Glutamate (R03243, EC 2.6.1.9). Catalysed by histidinol-phosphate aminotransferase: hisC (A5CPEGH6_00180).
Step 8: L-Histidinol phosphate <=> L-Histidinol. L-Histidinol phosphate + H2O <=> L-Histidinol + Orthophosphate (R03013, EC 3.1.3.15). Catalysed by imidazoleglycerol-phosphate dehydratase / histidinol-phosphatase: hisB.
Step 9: L-Histidinol <=> L-Histidinal. L-Histidinol + NAD+ <=> L-Histidinal + NADH + H+ (R03012, EC 1.1.1.23). Catalysed by histidinol dehydrogenase: hisD (A5CPEGH6_00170).
Step 10: L-Histidinal <=> L-Histidine. L-Histidinal + H2O + NAD+ <=> L-Histidine + NADH + H+ (R01163, EC 1.1.1.23). Catalysed by histidinol dehydrogenase: hisD.

Lysine biosynthesis, DAP aminotransferase pathway, aspartate => lysine (module M00527, complete in this genome)
Step 1: L-Aspartate <=> 4-Phospho-L-aspartate. ATP + L-Aspartate <=> ADP + 4-Phospho-L-aspartate (R00480, EC 2.7.2.4). Catalysed by aspartate kinase: lysC (A5CPEGH6_16170).
Step 2: 4-Phospho-L-aspartate <=> L-Aspartate 4-semialdehyde. L-Aspartate 4-semialdehyde + Orthophosphate + NADP+ <=> 4-Phospho-L-aspartate + NADPH + H+ (R02291, EC 1.2.1.11). Catalysed by aspartate-semialdehyde dehydrogenase: asd (A5CPEGH6_16230).
Step 3: L-Aspartate 4-semialdehyde <=> (2S,4S)-4-Hydroxy-2,3,4,5-tetrahydrodipicolinate. L-Aspartate 4-semialdehyde + Pyruvate <=> (2S,4S)-4-Hydroxy-2,3,4,5-tetrahydrodipicolinate + H2O (R10147, EC 4.3.3.7). Catalysed by 4-hydroxy-tetrahydrodipicolinate synthase: dapA (A5CPEGH6_20010).
Step 4: (2S,4S)-4-Hydroxy-2,3,4,5-tetrahydrodipicolinate <=> 2,3,4,5-Tetrahydrodipicolinate. 2,3,4,5-Tetrahydrodipicolinate + NAD+ + H2O <=> (2S,4S)-4-Hydroxy-2,3,4,5-tetrahydrodipicolinate + NADH + H+ (R04198, EC 1.17.1.8). Catalysed by 4-hydroxy-tetrahydrodipicolinate reductase: A5CPEGH6_24060. Alternatively: 2,3,4,5-Tetrahydrodipicolinate + NADP+ + H2O <=> (2S,4S)-4-Hydroxy-2,3,4,5-tetrahydrodipicolinate + NADPH + H+ (R04199, EC 1.17.1.8). Catalysed by 4-hydroxy-tetrahydrodipicolinate reductase: A5CPEGH6_24060.
Step 5: 2,3,4,5-Tetrahydrodipicolinate <=> LL-2,6-Diaminoheptanedioate. LL-2,6-Diaminoheptanedioate + 2-Oxoglutarate <=> 2,3,4,5-Tetrahydrodipicolinate + L-Glutamate + H2O (R07613, EC 2.6.1.83). Catalysed by LL-diaminopimelate aminotransferase: A5CPEGH6_21670.
Step 6: LL-2,6-Diaminoheptanedioate <=> meso-2,6-Diaminoheptanedioate (R02735, EC 5.1.1.7). Catalysed by diaminopimelate epimerase: dapF (A5CPEGH6_08740).
Step 7: meso-2,6-Diaminoheptanedioate <=> L-Lysine. meso-2,6-Diaminoheptanedioate <=> L-Lysine + CO2 (R00451, EC 4.1.1.20). Catalysed by diaminopimelate decarboxylase: lysA (A5CPEGH6_22570).

dTDP-L-Rha biosynthesis, Glc-1P => dTDP-L-Rha (module M00793, complete in this genome)
Step 1: D-Glucose 1-phosphate <=> dTDP-glucose. dTTP + D-Glucose 1-phosphate <=> Diphosphate + dTDP-glucose (R02328, EC 2.7.7.24). Catalysed by glucose-1-phosphate thymidylyltransferase: A5CPEGH6_05060, A5CPEGH6_13460, A5CPEGH6_15940.
Step 2: dTDP-glucose <=> dTDP-4-oxo-6-deoxy-D-glucose. dTDP-glucose <=> dTDP-4-oxo-6-deoxy-D-glucose + H2O (R06513, EC 4.2.1.46). Catalysed by dTDP-glucose 4,6-dehydratase: A5CPEGH6_11260, A5CPEGH6_15910.
Step 3: dTDP-4-oxo-6-deoxy-D-glucose <=> dTDP-4-dehydro-beta-L-rhamnose (R06514, EC 5.1.3.13). Catalysed by dTDP-4-dehydrorhamnose 3,5-epimerase: A5CPEGH6_05050, A5CPEGH6_13470, A5CPEGH6_15930.
Step 4: dTDP-4-dehydro-beta-L-rhamnose <=> dTDP-L-rhamnose. dTDP-L-rhamnose + NADP+ <=> dTDP-4-dehydro-beta-L-rhamnose + NADPH + H+ (R02777, EC 1.1.1.133). Catalysed by dTDP-4-dehydrorhamnose reductase: A5CPEGH6_11250, A5CPEGH6_15920.

C5 isoprenoid biosynthesis, non-mevalonate pathway (module M00096, partly present)
Step 1: D-Glyceraldehyde 3-phosphate + Pyruvate <=> 1-Deoxy-D-xylulose 5-phosphate. Pyruvate + D-Glyceraldehyde 3-phosphate <=> 1-Deoxy-D-xylulose 5-phosphate + CO2 (R05636, EC 2.2.1.7). Catalysed by 1-deoxy-D-xylulose-5-phosphate synthase: A5CPEGH6_10850, dxs (A5CPEGH6_13380).
Step 2: 1-Deoxy-D-xylulose 5-phosphate <=> 2-C-Methyl-D-erythritol 4-phosphate. 2-C-Methyl-D-erythritol 4-phosphate + NADP+ <=> 1-Deoxy-D-xylulose 5-phosphate + NADPH + H+ (R05688, EC 1.1.1.267). Catalysed by 1-deoxy-D-xylulose-5-phosphate reductoisomerase: dxr (A5CPEGH6_19790).
Step 3: 2-C-Methyl-D-erythritol 4-phosphate <=> 4-(Cytidine 5'-diphospho)-2-C-methyl-D-erythritol. 2-C-Methyl-D-erythritol 4-phosphate + CTP <=> 4-(Cytidine 5'-diphospho)-2-C-methyl-D-erythritol + Diphosphate (R05633, EC 2.7.7.60). Catalysed by 2-C-methyl-D-erythritol 4-phosphate cytidylyltransferase: ispD (A5CPEGH6_18660).
Step 4: 4-(Cytidine 5'-diphospho)-2-C-methyl-D-erythritol <=> 2-Phospho-4-(cytidine 5'-diphospho)-2-C-methyl-D-erythritol. 4-(Cytidine 5'-diphospho)-2-C-methyl-D-erythritol + ATP <=> 2-Phospho-4-(cytidine 5'-diphospho)-2-C-methyl-D-erythritol + ADP (R05634, EC 2.7.1.148). Catalysed by 4-diphosphocytidyl-2-C-methyl-D-erythritol kinase: ispE (A5CPEGH6_18840).
Step 5: 2-Phospho-4-(cytidine 5'-diphospho)-2-C-methyl-D-erythritol <=> 2-C-Methyl-D-erythritol 2,4-cyclodiphosphate. 2-Phospho-4-(cytidine 5'-diphospho)-2-C-methyl-D-erythritol <=> 2-C-Methyl-D-erythritol 2,4-cyclodiphosphate + CMP (R05637, EC 4.6.1.12). Catalysed by 2-C-methyl-D-erythritol 2,4-cyclodiphosphate synthase: ispF (A5CPEGH6_00380).
Step 6: 2-C-Methyl-D-erythritol 2,4-cyclodiphosphate <=> 1-Hydroxy-2-methyl-2-butenyl 4-diphosphate. 2-C-Methyl-D-erythritol 2,4-cyclodiphosphate + 2 Reduced ferredoxin <=> 1-Hydroxy-2-methyl-2-butenyl 4-diphosphate + H2O + 2 Oxidized ferredoxin (R08689, EC 1.17.7.1). Catalysed by (E)-4-hydroxy-3-methylbut-2-enyl-diphosphate synthase: A5CPEGH6_13050. Alternatively: 1-Hydroxy-2-methyl-2-butenyl 4-diphosphate + H2O + Oxidized flavodoxin <=> 2-C-Methyl-D-erythritol 2,4-cyclodiphosphate + Reduced flavodoxin (R10859, EC 1.17.7.3). Catalysed by (E)-4-hydroxy-3-methylbut-2-enyl-diphosphate synthase: A5CPEGH6_13050.
Step 7: 1-Hydroxy-2-methyl-2-butenyl 4-diphosphate <=> Isopentenyl diphosphate. 1-Hydroxy-2-methyl-2-butenyl 4-diphosphate + 2 Reduced ferredoxin + 2 H+ <=> Isopentenyl diphosphate + 2 Oxidized ferredoxin + H2O (R05884, EC 1.17.7.4). Catalysed by 4-hydroxy-3-methylbut-2-en-1-yl diphosphate reductase: ispH (A5CPEGH6_10480).
Step 8: Isopentenyl diphosphate <=> Dimethylallyl diphosphate. Reaction R01123. No gene is listed for this step.

Riboflavin biosynthesis, plants and bacteria, GTP => riboflavin/FMN/FAD (module M00125, partly present)
Step 1: GTP <=> 2,5-Diamino-6-(5-phospho-D-ribosylamino)pyrimidin-4(3H)-one. GTP + 4 H2O <=> Formate + 2,5-Diamino-6-(5-phospho-D-ribosylamino)pyrimidin-4(3H)-one + 2 Orthophosphate (R00425, EC 3.5.4.25). Catalysed by 3,4-dihydroxy 2-butanone 4-phosphate synthase / GTP cyclohydrolase II: ribBA (A5CPEGH6_23810).
Step 2: 2,5-Diamino-6-(5-phospho-D-ribosylamino)pyrimidin-4(3H)-one <=> 5-Amino-6-(5'-phosphoribosylamino)uracil. Reaction R03459. No gene is listed for this step.
Step 3: 5-Amino-6-(5'-phosphoribosylamino)uracil <=> 5-Amino-6-(5'-phospho-D-ribitylamino)uracil. Reaction R03458. No gene is listed for this step.
Step 4: 5-Amino-6-(5'-phospho-D-ribitylamino)uracil <=> 5-Amino-6-(1-D-ribitylamino)uracil. Reaction R07280. No gene is listed for this step.
Step 5: New starting compound: D-Ribulose 5-phosphate <=> L-3,4-Dihydroxybutan-2-one 4-phosphate. D-Ribulose 5-phosphate <=> L-3,4-Dihydroxybutan-2-one 4-phosphate + Formate (R07281, EC 4.1.99.12). Catalysed by 3,4-dihydroxy 2-butanone 4-phosphate synthase / GTP cyclohydrolase II: ribBA.
Step 6: 5-Amino-6-(1-D-ribitylamino)uracil + L-3,4-Dihydroxybutan-2-one 4-phosphate <=> 6,7-Dimethyl-8-(D-ribityl)lumazine. 5-Amino-6-(1-D-ribitylamino)uracil + L-3,4-Dihydroxybutan-2-one 4-phosphate <=> 6,7-Dimethyl-8-(D-ribityl)lumazine + 2 H2O + Orthophosphate (R04457, EC 2.5.1.78). Catalysed by 6,7-dimethyl-8-ribityllumazine synthase: ribH (A5CPEGH6_09380).
Step 7: 6,7-Dimethyl-8-(D-ribityl)lumazine <=> Riboflavin. 2 6,7-Dimethyl-8-(D-ribityl)lumazine <=> Riboflavin + 5-Amino-6-(1-D-ribitylamino)uracil (R00066, EC 2.5.1.9). Catalysed by riboflavin synthase: A5CPEGH6_18980.
Step 8: Riboflavin <=> FMN. ATP + Riboflavin <=> ADP + FMN (R00549, EC 2.7.1.26). Catalysed by riboflavin kinase / FMN adenylyltransferase: A5CPEGH6_18560, A5CPEGH6_21980.
Step 9: FMN <=> FAD. ATP + FMN <=> Diphosphate + FAD (R00161, EC 2.7.7.2). Catalysed by riboflavin kinase / FMN adenylyltransferase: A5CPEGH6_18560, A5CPEGH6_21980.

Shikimate pathway, phosphoenolpyruvate + erythrose-4P => chorismate (module M00022, partly present)
Step 1: Phosphoenolpyruvate + D-Erythrose 4-phosphate <=> 2-Dehydro-3-deoxy-D-arabino-heptonate 7-phosphate. Reaction R01826. No gene is listed for this step.
Step 2: 2-Dehydro-3-deoxy-D-arabino-heptonate 7-phosphate <=> 3-Dehydroquinate. 2-Dehydro-3-deoxy-D-arabino-heptonate 7-phosphate <=> 3-Dehydroquinate + Orthophosphate (R03083, EC 4.2.3.4). Catalysed by 3-dehydroquinate synthase: aroB (A5CPEGH6_18910).
Step 3: 3-Dehydroquinate <=> 3-Dehydroshikimate. 3-Dehydroquinate <=> 3-Dehydroshikimate + H2O (R03084, EC 4.2.1.10). Catalysed by 3-dehydroquinate dehydratase II: aroQ (A5CPEGH6_05360).
Step 4: 3-Dehydroshikimate <=> Shikimate. Reaction R02413. No gene is listed for this step.
Step 5: Shikimate <=> Shikimate 3-phosphate. ATP + Shikimate <=> ADP + Shikimate 3-phosphate (R02412, EC 2.7.1.71). Catalysed by shikimate kinase: aroK (A5CPEGH6_19900).
Step 6: Shikimate 3-phosphate <=> 5-O-(1-Carboxyvinyl)-3-phosphoshikimate. Phosphoenolpyruvate + Shikimate 3-phosphate <=> Orthophosphate + 5-O-(1-Carboxyvinyl)-3-phosphoshikimate (R03460, EC 2.5.1.19). Catalysed by 3-phosphoshikimate 1-carboxyvinyltransferase: aroA (A5CPEGH6_05710).
Step 7: 5-O-(1-Carboxyvinyl)-3-phosphoshikimate <=> Chorismate. 5-O-(1-Carboxyvinyl)-3-phosphoshikimate <=> Chorismate + Orthophosphate (R01714, EC 4.2.3.5). Catalysed by chorismate synthase: aroC (A5CPEGH6_05720).

Pantothenate biosynthesis, valine/L-aspartate => pantothenate (module M00119, partly present)
Step 1: L-Valine <=> 3-Methyl-2-oxobutanoic acid. L-Valine + 2-Oxoglutarate <=> 3-Methyl-2-oxobutanoic acid + L-Glutamate (R01214, EC 2.6.1.42). Catalysed by branched-chain amino acid aminotransferase: A5CPEGH6_11870.
Step 2: 3-Methyl-2-oxobutanoic acid <=> 2-Dehydropantoate. 5,10-Methylenetetrahydrofolate + 3-Methyl-2-oxobutanoic acid + H2O <=> Tetrahydrofolate + 2-Dehydropantoate (R01226, EC 2.1.2.11). Catalysed by 3-methyl-2-oxobutanoate hydroxymethyltransferase: panB (A5CPEGH6_02810).
Step 3: 2-Dehydropantoate <=> (R)-Pantoate. Reaction R02472. No gene is listed for this step.
Step 4: New starting compound: L-Aspartate <=> beta-Alanine. L-Aspartate <=> beta-Alanine + CO2 (R00489, EC 4.1.1.11, 4.1.1.15). Catalysed by aspartate 1-decarboxylase: panD (A5CPEGH6_18590); glutamate decarboxylase: A5CPEGH6_20260.
Step 5: (R)-Pantoate + beta-Alanine <=> Pantothenate. ATP + (R)-Pantoate + beta-Alanine <=> AMP + Diphosphate + Pantothenate (R02473, EC 6.3.2.1). Catalysed by pantoate--beta-alanine ligase: panC (A5CPEGH6_18600).

Threonine biosynthesis, aspartate => homoserine => threonine (module M00018, partly present)
Step 1: L-Aspartate <=> 4-Phospho-L-aspartate. Reaction R00480 (lysC), as in step 1 of module M00527.
Step 2: 4-Phospho-L-aspartate <=> L-Aspartate 4-semialdehyde. Reaction R02291 (asd), as in step 2 of module M00527.
Step 3: L-Aspartate 4-semialdehyde <=> L-Homoserine. L-Homoserine + NAD+ <=> L-Aspartate 4-semialdehyde + NADH + H+ (R01773, EC 1.1.1.3). Catalysed by homoserine dehydrogenase: A5CPEGH6_23680. Alternatively: L-Homoserine + NADP+ <=> L-Aspartate 4-semialdehyde + NADPH + H+ (R01775, EC 1.1.1.3). Catalysed by homoserine dehydrogenase: A5CPEGH6_23680.
Step 4: L-Homoserine <=> O-Phospho-L-homoserine. Reaction R01771. No gene is listed for this step.
Step 5: O-Phospho-L-homoserine <=> L-Threonine. Reaction R01466. No gene is listed for this step.

Ornithine-ammonia cycle (module M00978, partly present)
Step 1: Ammonia <=> L-Glutamine. ATP + L-Glutamate + Ammonia <=> ADP + Orthophosphate + L-Glutamine (R00253, EC 6.3.1.2). Catalysed by glutamine synthetase: A5CPEGH6_00370, A5CPEGH6_18240.
Step 2: L-Glutamine <=> Carbamoyl phosphate. 2 ATP + L-Glutamine + HCO3- + H2O <=> 2 ADP + Orthophosphate + L-Glutamate + Carbamoyl phosphate (R00575, EC 6.3.5.5). Catalysed by carbamoyl-phosphate synthase large subunit: carB (A5CPEGH6_17510); carbamoyl-phosphate synthase small subunit: carA (A5CPEGH6_17500).
Step 3: Carbamoyl phosphate <=> L-Citrulline. Reaction R01398. No gene is listed for this step.
Step 4: L-Citrulline <=> N-(L-Arginino)succinate. ATP + L-Citrulline + L-Aspartate <=> AMP + Diphosphate + N-(L-Arginino)succinate (R01954, EC 6.3.4.5). Catalysed by argininosuccinate synthase: A5CPEGH6_14380.
Step 5: N-(L-Arginino)succinate <=> L-Arginine. N-(L-Arginino)succinate <=> Fumarate + L-Arginine (R01086, EC 4.3.2.1). Catalysed by argininosuccinate lyase: argH (A5CPEGH6_14320).
Step 6: L-Arginine <=> CO2 + Ammonia. Reaction R13308. No gene is listed for this step.

Phenylalanine biosynthesis, chorismate => phenylpyruvate => phenylalanine (module M00024, partly present)
Step 1: Chorismate <=> Prephenate (R01715, EC 5.4.99.5). Catalysed by chorismate mutase: A5CPEGH6_09690.
Step 2: Prephenate <=> Phenylpyruvate. Prephenate <=> Phenylpyruvate + H2O + CO2 (R01373, EC 4.2.1.51). Catalysed by prephenate dehydratase: A5CPEGH6_09680.
Step 3: Phenylpyruvate <=> L-Phenylalanine. L-Phenylalanine + 2-Oxoglutarate <=> Phenylpyruvate + L-Glutamate (R00694, EC 2.6.1.9). Catalysed by histidinol-phosphate aminotransferase: hisC.

C10-C20 isoprenoid biosynthesis, bacteria (module M00364, partly present)
Step 1: Dimethylallyl diphosphate + Isopentenyl diphosphate <=> Geranyl diphosphate. Dimethylallyl diphosphate + Isopentenyl diphosphate <=> Diphosphate + Geranyl diphosphate (R01658, EC 2.5.1.1). Catalysed by geranylgeranyl diphosphate synthase, type II: A5CPEGH6_12800.
Step 2: Geranyl diphosphate + Isopentenyl diphosphate <=> trans,trans-Farnesyl diphosphate. Geranyl diphosphate + Isopentenyl diphosphate <=> Diphosphate + trans,trans-Farnesyl diphosphate (R02003, EC 2.5.1.10). Catalysed by geranylgeranyl diphosphate synthase, type II: A5CPEGH6_12800.
Step 3: trans,trans-Farnesyl diphosphate + Isopentenyl diphosphate <=> Geranylgeranyl diphosphate. trans,trans-Farnesyl diphosphate + Isopentenyl diphosphate <=> Diphosphate + Geranylgeranyl diphosphate (R02061, EC 2.5.1.29). Catalysed by geranylgeranyl diphosphate synthase, type II: A5CPEGH6_12800.

Further reactions
(S)-3-Methyl-2-oxopentanoic acid <=> L-Isoleucine. L-Isoleucine + 2-Oxoglutarate <=> (S)-3-Methyl-2-oxopentanoic acid + L-Glutamate (R02199, EC 2.6.1.42). Catalysed by branched-chain amino acid aminotransferase: A5CPEGH6_11870.
L-Glutamate <=> L-Glutamyl-tRNA(Glu). tRNA(Glu) + L-Glutamate + ATP <=> L-Glutamyl-tRNA(Glu) + Diphosphate + AMP (R05578, EC 6.1.1.17). Catalysed by glutamyl-tRNA synthetase: gltX (A5CPEGH6_02920).
Hydroxymethylbilane <=> Uroporphyrinogen III. Hydroxymethylbilane <=> Uroporphyrinogen III + H2O (R03165, EC 4.2.1.75). Catalysed by uroporphyrinogen-III synthase: A5CPEGH6_10530.
2-Phosphoglycolate <=> Glycolate. 2-Phosphoglycolate + H2O <=> Glycolate + Orthophosphate (R01334, EC 3.1.3.18). Catalysed by phosphoglycolate phosphatase: A5CPEGH6_07470, A5CPEGH6_16670.
Glycine <=> L-Serine. 5,10-Methylenetetrahydrofolate + Glycine + H2O <=> Tetrahydrofolate + L-Serine (R00945, EC 2.1.2.1). Catalysed by glycine hydroxymethyltransferase: glyA (A5CPEGH6_21860).
Glycine <=> Ammonia. Glycine + Tetrahydrofolate + NAD+ <=> 5,10-Methylenetetrahydrofolate + Ammonia + CO2 + NADH + H+ (R01221, EC 1.4.1.27). Catalysed by glycine cleavage system P protein (glycine dehydrogenase): gcvP (A5CPEGH6_08950); dihydrolipoyl dehydrogenase: lpdA2 (A5CPEGH6_24030); glycine cleavage system T protein (aminomethyltransferase): gcvT (A5CPEGH6_08350); glycine cleavage system H protein: gcvH (A5CPEGH6_16100).
1,4-Dihydroxy-2-naphthoate + all-trans-Polyprenyl diphosphate <=> Demethylmenaquinol. all-trans-Polyprenyl diphosphate + 1,4-Dihydroxy-2-naphthoate <=> Demethylmenaquinol + Diphosphate + CO2 (R10757, EC 2.5.1.74). Catalysed by 1,4-dihydroxy-2-naphthoate polyprenyltransferase: menA_1 (A5CPEGH6_14450), menA_2 (A5CPEGH6_20530).
Demethylmenaquinol <=> Menaquinol. Demethylmenaquinol + S-Adenosyl-L-methionine <=> Menaquinol + S-Adenosyl-L-homocysteine (R09736, EC 2.1.1.163). Catalysed by demethylmenaquinone methyltransferase / 2-methoxy-6-polyprenyl-1,4-benzoquinol methylase: menG (A5CPEGH6_14940).
2-Methoxy-6-all-trans-polyprenyl-1,4-benzoquinol <=> 5-Methoxy-2-methyl-3-(all-trans-polyprenyl)benzene-1,4-diol. S-Adenosyl-L-methionine + 2-Methoxy-6-all-trans-polyprenyl-1,4-benzoquinol <=> S-Adenosyl-L-homocysteine + 5-Methoxy-2-methyl-3-(all-trans-polyprenyl)benzene-1,4-diol (R09737, EC 2.1.1.201). Catalysed by demethylmenaquinone methyltransferase / 2-methoxy-6-polyprenyl-1,4-benzoquinol methylase: menG.
D-Fructose 6-phosphate <=> D-Mannose 6-phosphate. D-Mannose 6-phosphate <=> D-Fructose 6-phosphate (R00772, EC 5.3.1.8). Catalysed by mannose-6-phosphate isomerase: A5CPEGH6_19320.
D-Mannose 6-phosphate <=> D-Mannose 1-phosphate (R01818, EC 5.4.2.8). Catalysed by phosphomannomutase: A5CPEGH6_21920.
D-Mannose 1-phosphate <=> GDP-mannose. GTP + D-Mannose 1-phosphate <=> Diphosphate + GDP-mannose (R00885, EC 2.7.7.13). Catalysed by mannose-1-phosphate guanylyltransferase: A5CPEGH6_17960.
Anthraniloyl-CoA <=> 2-Methylquinolin-4-ol. Anthraniloyl-CoA + 2 Malonyl-CoA <=> 2-Methylquinolin-4-ol + 3 CO2 + 3 CoA (R12049, EC 2.3.1.-). Catalysed by acyl carrier protein: acpP (A5CPEGH6_05890).
Indoleglycerol phosphate <=> Indole. Indoleglycerol phosphate <=> Indole + D-Glyceraldehyde 3-phosphate (R02340, EC 4.2.1.20). Catalysed by tryptophan synthase beta chain: trpB (A5CPEGH6_17150).
L-Methionine <=> S-Adenosyl-L-methionine. Orthophosphate + Diphosphate + S-Adenosyl-L-methionine <=> ATP + L-Methionine + H2O (R00177, EC 2.5.1.6). Catalysed by S-adenosylmethionine synthetase: metK (A5CPEGH6_06890).
(S)-Malate <=> Oxaloacetate. (S)-Malate + NAD+ <=> Oxaloacetate + NADH + H+ (R00342, EC 1.1.1.37). Catalysed by malate dehydrogenase: A5CPEGH6_09460, mdh (A5CPEGH6_16090).
ADP-glucose <=> Amylose. ADP-glucose + Amylose <=> ADP + Amylose (R02421, EC 2.4.1.21). Catalysed by starch synthase: A5CPEGH6_14140.
Amylose <=> Starch (R02110, EC 2.4.1.18). Catalysed by 1,4-alpha-glucan branching enzyme: A5CPEGH6_04310.
L-Serine <=> O-Acetyl-L-serine. L-Serine + Acetyl-CoA <=> O-Acetyl-L-serine + CoA (R00586, EC 2.3.1.30). Catalysed by serine O-acetyltransferase: A5CPEGH6_15870.
Indoleglycerol phosphate <=> L-Tryptophan. L-Serine + Indoleglycerol phosphate <=> L-Tryptophan + D-Glyceraldehyde 3-phosphate + H2O (R02722, EC 4.2.1.20). Catalysed by tryptophan synthase beta chain: trpB.
L-Arogenate <=> L-Phenylalanine. L-Arogenate <=> L-Phenylalanine + H2O + CO2 (R00691, EC 4.2.1.51). Catalysed by prephenate dehydratase: A5CPEGH6_09680.
trans,trans-Farnesyl diphosphate <=> di-trans,poly-cis-Undecaprenyl diphosphate. trans,trans-Farnesyl diphosphate + 8 Isopentenyl diphosphate <=> di-trans,poly-cis-Undecaprenyl diphosphate + 8 Diphosphate (R06447, EC 2.5.1.31). Catalysed by undecaprenyl diphosphate synthase: A5CPEGH6_08610.
trans,trans-Farnesyl diphosphate <=> all-trans-Octaprenyl diphosphate. trans,trans-Farnesyl diphosphate + 5 Isopentenyl diphosphate <=> all-trans-Octaprenyl diphosphate + 5 Diphosphate (R09248, EC 2.5.1.90). Catalysed by octaprenyl-diphosphate synthase: A5CPEGH6_14210.
Acyl-carrier protein + Malonyl-CoA <=> Malonyl-[acyl-carrier protein]. Malonyl-CoA + Acyl-carrier protein <=> CoA + Malonyl-[acyl-carrier protein] (R01626, EC 2.3.1.39). Catalysed by [acyl-carrier-protein] S-malonyltransferase: A5CPEGH6_19260.
Acetaldehyde <=> Acetate. Acetaldehyde + NAD+ + H2O <=> Acetate + NADH + H+ (R00710, EC 1.2.1.3). Catalysed by aldehyde dehydrogenase (NAD+): A5CPEGH6_12440.
cis-beta-D-Glucosyl-2-hydroxycinnamate <=> cis-2-Hydroxycinnamate. cis-beta-D-Glucosyl-2-hydroxycinnamate + H2O <=> cis-2-Hydroxycinnamate + D-Glucose (R04998, EC 3.2.1.21). Catalysed by beta-glucosidase: A5CPEGH6_21390.
Malonyl-CoA <=> Dodecanoyl-[acyl-carrier protein]. Malonyl-CoA + Acetyl-CoA <=> Dodecanoyl-[acyl-carrier protein] (R11671). Catalysed by 3-oxoacyl-[acyl-carrier protein] reductase: A5CPEGH6_21840; enoyl-[acyl-carrier protein] reductase I: A5CPEGH6_16620; [acyl-carrier-protein] S-malonyltransferase: A5CPEGH6_19260.
Oxaloacetate <=> Phosphoenolpyruvate. ATP + Oxaloacetate <=> ADP + Phosphoenolpyruvate + CO2 (R00341, EC 4.1.1.49). Catalysed by phosphoenolpyruvate carboxykinase (ATP): pckA (A5CPEGH6_13320).
Glycerone phosphate <=> sn-Glycerol 1-phosphate. sn-Glycerol 1-phosphate + NAD+ <=> Glycerone phosphate + NADH + H+ (R05679, EC 1.1.1.261). Catalysed by glycerol-1-phosphate dehydrogenase [NAD(P)+]: A5CPEGH6_17460.
Glycerone phosphate <=> sn-Glycerol 1-phosphate. sn-Glycerol 1-phosphate + NADP+ <=> Glycerone phosphate + NADPH + H+ (R05680, EC 1.1.1.261). Catalysed by glycerol-1-phosphate dehydrogenase [NAD(P)+]: A5CPEGH6_17460.
Pyruvate <=> Phosphoenolpyruvate. ATP + Pyruvate <=> ADP + Phosphoenolpyruvate (R00200, EC 2.7.1.40). Catalysed by pyruvate kinase: A5CPEGH6_05350.
